One subsystem of 2775506928_genes (wtscott31/megasphaera-mjr8396c-gem), a genome-scale metabolic model of an organism or community that the file does not name: 8 reactions and 3 genes.

1. 4-Hydroxybenzaldehyde:NADP+ oxidoreductase, EC 1.2.1.96
   H2O + NADP + p-Hydroxybenzaldehyde <-> 2 H+ + NADPH + 4-Hydroxybenzoate  (cytosol)
   Genes: 2776383028 or 2776383276

2. Phenylethylalcohol:NAD+ oxidoreductase, EC 1.1.1.1
   NAD + 2-phenylethanol <-> H+ + NADH + alpha-Tolualdehyde  (cytosol)
   Genes: 2776383206

3. 4-Hydroxyphenylethanol:NAD+ oxidoreductase, EC 1.1.1.1
   NAD + Tyrosol <-> H+ + NADH + 4-Hydroxyphenylacetaldehyde  (cytosol)
   Genes: 2776383206

4. p-Methylbenzaldehyde:NADP+ oxidoreductase, EC 1.2.1.28
   H2O + NADP + p-Tolualdehyde <-> 2 H+ + NADPH + Toluate  (cytosol)

5. Benzaldehyde dehydrogenase, EC 1.2.1.28
   H2O + NAD + p-Tolualdehyde <-> 2 H+ + NADH + Toluate  (cytosol)

6. rxn03934, EC 1.2.1.28
   H2O + NADP + o-Tolualdehyde <-> 2 H+ + NADPH + o-Toluate  (cytosol)

7. rxn03935, EC 1.2.1.28
   H2O + NADP + m-Tolualdehyde <-> 2 H+ + NADPH + m-toluate  (cytosol)

8. Benzaldehyde dehydrogenase, EC 1.2.1.28
   H2O + NAD + m-Tolualdehyde <-> 2 H+ + NADH + m-toluate  (cytosol)

Genes: 2776383028, 2776383276, 2776383206

Subsystem: m-cresol degradation